SRR9220399.asm1 (Gibbons-Lab/2021_microbiome_course_data): Glycolysis
Organism: an organism or community that the file does not name
3 reactions and 3 genes.
The model file names no subsystems; reactions are grouped by the subsystem or pathway that their identifiers have in BiGG, VMH, KEGG or MetaCyc, so a group may be only a fragment of its pathway.

- 2-Dehydro-D-gluconate + ATP + 2 H+ => 6-Phospho-2-dehydro-D-gluconate + ADP in the cytosol. Dehydrogluconokinase (EC 2.7.1.13), encoded by k141_89_6.
- 6-Phospho-2-dehydro-D-gluconate + NADPH <=> 6-Phospho-D-gluconate + 2 H+ + NADP+ in the cytosol. Phosphogluconate 2 dehydrogenase (EC 1.1.1.43), encoded by k141_165_10.
- CoA + FMN C17H19N4O9P + H+ + Pyruvate => Acetyl-CoA + CO2 + Reduced FMN in the cytosol. PDH2, encoded by k141_184_8.

Genes: k141_89_6, k141_184_8, k141_165_10